Geraniol degradation in Lactobacillus delbrueckii subsp. bulgaricus
Subsystem of Lactobacillus delbrueckii subsp. bulgaricus strain Vib44 (Tjmoutinho/Lactobacillus), a genome-scale metabolic model of Lactobacillus delbrueckii subsp. bulgaricus. It holds 3 reactions and 1 gene.
The model file names no subsystems; reactions are grouped by the subsystem or pathway that their identifiers have in BiGG, VMH, KEGG or MetaCyc, so a group may be only a fragment of its pathway.

1. rxn07875, EC 1.2.1.-, 1.2.1.86
   H2O + NAD + Geranial <=> NADH + 2 H+ + Geranic acid  (cytosol)
   Genes: 1585_._11_._peg_._986

2. rxn07876, EC 1.2.1.-
   H2O + NAD + (R)-(+)-Citronellal <=> NADH + 2 H+ + Citronellate  (cytosol)
   Genes: 1585_._11_._peg_._986

3. rxn07885, EC 1.2.1.-
   H2O + NAD + (S)-(-)-Citronellal <=> NADH + 2 H+ + Citronellate  (cytosol)
   Genes: 1585_._11_._peg_._986